SRR9275142.asm1 (Gibbons-Lab/2021_microbiome_course_data): Amino acid metabolism: Valine, Leucine and Isoleucine biosynthesis
Organism: an organism or community that the file does not name
3 reactions and 3 genes.
The model file names no subsystems; reactions are grouped by the subsystem or pathway that their identifiers have in BiGG, VMH, KEGG or MetaCyc, so a group may be only a fragment of its pathway.

1. Acetolactate synthase (step 2)
   2-(alpha-Hydroxyethyl)thiamine diphosphate + Pyruvate -> (S)-2-Acetolactate + Thiamine diphosphate  (cytosol)
   Genes: k141_22_39 or k141_22_40

2. Ketol-acid reductoisomerase
   (S)-2-Aceto-2-hydroxybutanoate -> (R)-3-Hydroxy-3-methyl-2-oxopentanoate  (cytosol)
   Genes: k141_38_187

3. Ketol-acid reductoisomerase, (R)-2,3-Dihydroxy-3-methylpentanoate forming
   (R)-3-Hydroxy-3-methyl-2-oxopentanoate + H+ + NADPH -> (R)-2,3-Dihydroxy-3-methylpentanoate + NADP+  (cytosol)
   Genes: k141_38_187

Genes: k141_22_39, k141_22_40, k141_38_187